model_spneumoniaeR6 (BioSystemsUM/biomeneco), a genome-scale metabolic model of an organism or community that the file does not name: subsystems with one or two reactions

Vitamin B6 metabolism
- Pyridoxal + ATP -> ADP + Pyridoxal phosphate in the inlasmic. ATP+Pyridoxal=>ADP+Pyridoxalphosphate (EC 2.7.1.35), encoded by pdxK [spr1450].
- D-Ribulose 5-phosphate + D-Glyceraldehyde 3-phosphate + L-Glutamine -> 3 H2O + Orthophosphate + Pyridoxal phosphate + L-Glutamate in the inlasmic. D-Glyceraldehyde3-phosphate+D-Ribulose5-phosphate+L-Glutamine=>Pyridoxalphosphate+L-Glutamate+Orthophosphate+3H2O, encoded by spr1321 and spr1322.

Non enzymatic
- L-Glutamate 5-semialdehyde <-> H2O + (S)-1-Pyrroline-5-carboxylate in the inlasmic. L-Glutamate5-semialdehyde<=>(S)-1-Pyrroline-5-carboxylate+H2O, no gene assigned.

beta-Alanine metabolism
- S-Adenosylmethioninamine + Spermidine <-> H+ + 5'-Methylthioadenosine + Spermine in the inlasmic. S-Adenosylmethioninamine+Spermidine<=>5'-Methylthioadenosine+Spermine+H+ (EC 2.5.1.16, 2.5.1.22), encoded by speE [spr0819] or spr0407.